# Fatty acid biosynthesis - Aeromonas sp. 1805
KEGG pathway aerz00061
Organism: Aeromonas sp. 1805 (Prokaryotes > Bacteria > other Gammaproteobacteria > Aeromonas)
The steps and any description are KEGG's general ones. This genome's genes are matched to them by orthology.
Class: Metabolism > Lipid metabolism

[Fatty acid biosynthesis, elongation (module M00083, complete in this genome)]
1. Acetyl-[acyl-carrier protein] + Malonyl-[acyl-carrier protein] => Acetoacetyl-[acp]. Acetyl-[acyl-carrier protein] + Malonyl-[acyl-carrier protein] <=> Acetoacetyl-[acp] + CO2 + Acyl-carrier protein (R04355, EC 2.3.1.179, 2.3.1.41). Catalysed by 3-oxoacyl-[acyl-carrier-protein] synthase I: E5E96_02440, fabB (E5E96_17295); 3-oxoacyl-[acyl-carrier-protein] synthase II: E5E96_02425, fabF (E5E96_18740).
2. Acetoacetyl-[acp] <=> (3R)-3-Hydroxybutanoyl-[acyl-carrier protein]. (3R)-3-Hydroxybutanoyl-[acyl-carrier protein] + NADP+ <=> Acetoacetyl-[acp] + NADPH + H+ (R04533, EC 1.1.1.100). Catalysed by 3-oxoacyl-[acyl-carrier protein] reductase: fabG (E5E96_02430), E5E96_06645, fabG (E5E96_18750), E5E96_19640.
3. (3R)-3-Hydroxybutanoyl-[acyl-carrier protein] <=> But-2-enoyl-[acyl-carrier protein]. (3R)-3-Hydroxybutanoyl-[acyl-carrier protein] <=> But-2-enoyl-[acyl-carrier protein] + H2O (R04428, EC 4.2.1.59). Catalysed by 3-hydroxyacyl-[acyl-carrier protein] dehydratase / trans-2-decenoyl-[acyl-carrier protein] isomerase: fabA (E5E96_18530); 3-hydroxyacyl-[acyl-carrier-protein] dehydratase: fabZ (E5E96_13465).
4. But-2-enoyl-[acyl-carrier protein] <=> Butyryl-[acp]. Butyryl-[acp] + NAD+ <=> But-2-enoyl-[acyl-carrier protein] + NADH + H+ (R04429, EC 1.3.1.9). Catalysed by enoyl-[acyl-carrier protein] reductase / trans-2-enoyl-CoA reductase (NAD+): E5E96_07120, E5E96_20855.
5. Butyryl-[acp] + Malonyl-[acyl-carrier protein] => 3-Oxohexanoyl-[acp]. Butyryl-[acp] + Malonyl-[acyl-carrier protein] <=> 3-Oxohexanoyl-[acp] + CO2 + Acyl-carrier protein (R04952, EC 2.3.1.179, 2.3.1.41). Catalysed by 3-oxoacyl-[acyl-carrier-protein] synthase I: E5E96_02440, fabB; 3-oxoacyl-[acyl-carrier-protein] synthase II: E5E96_02425, fabF.
6. 3-Oxohexanoyl-[acp] <=> (3R)-3-Hydroxyhexanoyl-[acyl-carrier protein]. (3R)-3-Hydroxyhexanoyl-[acyl-carrier protein] + NADP+ <=> 3-Oxohexanoyl-[acp] + NADPH + H+ (R04953, EC 1.1.1.100). Catalysed by 3-oxoacyl-[acyl-carrier protein] reductase: fabG, E5E96_06645, E5E96_19640.
7. (3R)-3-Hydroxyhexanoyl-[acyl-carrier protein] <=> trans-Hex-2-enoyl-[acp]. (3R)-3-Hydroxyhexanoyl-[acyl-carrier protein] <=> trans-Hex-2-enoyl-[acp] + H2O (R04954, EC 4.2.1.59). Catalysed by 3-hydroxyacyl-[acyl-carrier protein] dehydratase / trans-2-decenoyl-[acyl-carrier protein] isomerase: fabA; 3-hydroxyacyl-[acyl-carrier-protein] dehydratase: fabZ.
8. trans-Hex-2-enoyl-[acp] <=> Hexanoyl-[acp]. Hexanoyl-[acp] + NAD+ <=> trans-Hex-2-enoyl-[acp] + NADH + H+ (R04955, EC 1.3.1.9). Catalysed by enoyl-[acyl-carrier protein] reductase / trans-2-enoyl-CoA reductase (NAD+): E5E96_07120, E5E96_20855.
9. Hexanoyl-[acp] + Malonyl-[acyl-carrier protein] => 3-Oxooctanoyl-[acp]. Hexanoyl-[acp] + Malonyl-[acyl-carrier protein] <=> 3-Oxooctanoyl-[acp] + CO2 + Acyl-carrier protein (R04957, EC 2.3.1.179, 2.3.1.41). Catalysed by 3-oxoacyl-[acyl-carrier-protein] synthase I: E5E96_02440, fabB; 3-oxoacyl-[acyl-carrier-protein] synthase II: E5E96_02425, fabF.
10. 3-Oxooctanoyl-[acp] <=> (3R)-3-Hydroxyoctanoyl-[acyl-carrier protein]. (3R)-3-Hydroxyoctanoyl-[acyl-carrier protein] + NADP+ <=> 3-Oxooctanoyl-[acp] + NADPH + H+ (R04536, EC 1.1.1.100). Catalysed by 3-oxoacyl-[acyl-carrier protein] reductase: fabG, E5E96_06645, E5E96_19640.
11. (3R)-3-Hydroxyoctanoyl-[acyl-carrier protein] <=> trans-Oct-2-enoyl-[acp]. (3R)-3-Hydroxyoctanoyl-[acyl-carrier protein] <=> trans-Oct-2-enoyl-[acp] + H2O (R04537, EC 4.2.1.59). Catalysed by 3-hydroxyacyl-[acyl-carrier protein] dehydratase / trans-2-decenoyl-[acyl-carrier protein] isomerase: fabA; 3-hydroxyacyl-[acyl-carrier-protein] dehydratase: fabZ.
12. trans-Oct-2-enoyl-[acp] <=> Octanoyl-[acp]. Octanoyl-[acp] + NAD+ <=> trans-Oct-2-enoyl-[acp] + NADH + H+ (R04958, EC 1.3.1.9). Catalysed by enoyl-[acyl-carrier protein] reductase / trans-2-enoyl-CoA reductase (NAD+): E5E96_07120, E5E96_20855.
13. Octanoyl-[acp] + Malonyl-[acyl-carrier protein] => 3-Oxodecanoyl-[acp]. Octanoyl-[acp] + Malonyl-[acyl-carrier protein] <=> 3-Oxodecanoyl-[acp] + CO2 + Acyl-carrier protein (R04960, EC 2.3.1.179, 2.3.1.41). Catalysed by 3-oxoacyl-[acyl-carrier-protein] synthase I: E5E96_02440, fabB; 3-oxoacyl-[acyl-carrier-protein] synthase II: E5E96_02425, fabF.
14. 3-Oxodecanoyl-[acp] <=> (3R)-3-Hydroxydecanoyl-[acyl-carrier protein]. (3R)-3-Hydroxydecanoyl-[acyl-carrier protein] + NADP+ <=> 3-Oxodecanoyl-[acp] + NADPH (R04534, EC 1.1.1.100). Catalysed by 3-oxoacyl-[acyl-carrier protein] reductase: fabG, E5E96_06645, E5E96_19640.
15. (3R)-3-Hydroxydecanoyl-[acyl-carrier protein] <=> trans-Dec-2-enoyl-[acp]. (3R)-3-Hydroxydecanoyl-[acyl-carrier protein] <=> trans-Dec-2-enoyl-[acp] + H2O (R04535, EC 4.2.1.59). Catalysed by 3-hydroxyacyl-[acyl-carrier protein] dehydratase / trans-2-decenoyl-[acyl-carrier protein] isomerase: fabA; 3-hydroxyacyl-[acyl-carrier-protein] dehydratase: fabZ.
16. trans-Dec-2-enoyl-[acp] <=> Decanoyl-[acp]. Decanoyl-[acp] + NAD+ <=> trans-Dec-2-enoyl-[acp] + NADH + H+ (R04961, EC 1.3.1.9). Catalysed by enoyl-[acyl-carrier protein] reductase / trans-2-enoyl-CoA reductase (NAD+): E5E96_07120, E5E96_20855.
17. Decanoyl-[acp] + Malonyl-[acyl-carrier protein] => 3-Oxododecanoyl-[acp]. Decanoyl-[acp] + Malonyl-[acyl-carrier protein] <=> 3-Oxododecanoyl-[acp] + CO2 + Acyl-carrier protein (R04963, EC 2.3.1.179, 2.3.1.41). Catalysed by 3-oxoacyl-[acyl-carrier-protein] synthase I: E5E96_02440, fabB; 3-oxoacyl-[acyl-carrier-protein] synthase II: E5E96_02425, fabF.
18. 3-Oxododecanoyl-[acp] <=> (3R)-3-Hydroxydodecanoyl-[acyl-carrier protein]. (3R)-3-Hydroxydodecanoyl-[acyl-carrier protein] + NADP+ <=> 3-Oxododecanoyl-[acp] + NADPH + H+ (R04964, EC 1.1.1.100). Catalysed by 3-oxoacyl-[acyl-carrier protein] reductase: fabG, E5E96_06645, E5E96_19640.
19. (3R)-3-Hydroxydodecanoyl-[acyl-carrier protein] <=> trans-Dodec-2-enoyl-[acp]. (3R)-3-Hydroxydodecanoyl-[acyl-carrier protein] <=> trans-Dodec-2-enoyl-[acp] + H2O (R04965, EC 4.2.1.59). Catalysed by 3-hydroxyacyl-[acyl-carrier protein] dehydratase / trans-2-decenoyl-[acyl-carrier protein] isomerase: fabA; 3-hydroxyacyl-[acyl-carrier-protein] dehydratase: fabZ.
20. trans-Dodec-2-enoyl-[acp] <=> Dodecanoyl-[acyl-carrier protein]. Dodecanoyl-[acyl-carrier protein] + NAD+ <=> trans-Dodec-2-enoyl-[acp] + NADH + H+ (R04724, EC 1.3.1.9). Catalysed by enoyl-[acyl-carrier protein] reductase / trans-2-enoyl-CoA reductase (NAD+): E5E96_07120, E5E96_20855.
21. Dodecanoyl-[acyl-carrier protein] + Malonyl-[acyl-carrier protein] => 3-Oxotetradecanoyl-[acp]. Dodecanoyl-[acyl-carrier protein] + Malonyl-[acyl-carrier protein] <=> 3-Oxotetradecanoyl-[acp] + CO2 + Acyl-carrier protein (R04726, EC 2.3.1.179, 2.3.1.41). Catalysed by 3-oxoacyl-[acyl-carrier-protein] synthase I: E5E96_02440, fabB; 3-oxoacyl-[acyl-carrier-protein] synthase II: E5E96_02425, fabF.
22. 3-Oxotetradecanoyl-[acp] <=> (3R)-3-Hydroxytetradecanoyl-[acyl-carrier protein]. (3R)-3-Hydroxytetradecanoyl-[acyl-carrier protein] + NADP+ <=> 3-Oxotetradecanoyl-[acp] + NADPH + H+ (R04566, EC 1.1.1.100). Catalysed by 3-oxoacyl-[acyl-carrier protein] reductase: fabG, E5E96_06645, E5E96_19640.
23. (3R)-3-Hydroxytetradecanoyl-[acyl-carrier protein] <=> trans-Tetradec-2-enoyl-[acp]. (3R)-3-Hydroxytetradecanoyl-[acyl-carrier protein] <=> trans-Tetradec-2-enoyl-[acp] + H2O (R04568, EC 4.2.1.59). Catalysed by 3-hydroxyacyl-[acyl-carrier protein] dehydratase / trans-2-decenoyl-[acyl-carrier protein] isomerase: fabA; 3-hydroxyacyl-[acyl-carrier-protein] dehydratase: fabZ.
24. trans-Tetradec-2-enoyl-[acp] <=> Tetradecanoyl-[acp]. Tetradecanoyl-[acp] + NAD+ <=> trans-Tetradec-2-enoyl-[acp] + NADH + H+ (R04966, EC 1.3.1.9). Catalysed by enoyl-[acyl-carrier protein] reductase / trans-2-enoyl-CoA reductase (NAD+): E5E96_07120, E5E96_20855.
25. Tetradecanoyl-[acp] + Malonyl-[acyl-carrier protein] => 3-Oxohexadecanoyl-[acp]. Tetradecanoyl-[acp] + Malonyl-[acyl-carrier protein] <=> 3-Oxohexadecanoyl-[acp] + CO2 + Acyl-carrier protein (R04968, EC 2.3.1.179, 2.3.1.41). Catalysed by 3-oxoacyl-[acyl-carrier-protein] synthase I: E5E96_02440, fabB; 3-oxoacyl-[acyl-carrier-protein] synthase II: E5E96_02425, fabF.
26. 3-Oxohexadecanoyl-[acp] <=> (3R)-3-Hydroxypalmitoyl-[acyl-carrier protein]. (3R)-3-Hydroxypalmitoyl-[acyl-carrier protein] + NADP+ <=> 3-Oxohexadecanoyl-[acp] + NADPH + H+ (R04543, EC 1.1.1.100). Catalysed by 3-oxoacyl-[acyl-carrier protein] reductase: fabG, E5E96_06645, E5E96_19640.
27. (3R)-3-Hydroxypalmitoyl-[acyl-carrier protein] <=> trans-Hexadec-2-enoyl-[acp]. (3R)-3-Hydroxypalmitoyl-[acyl-carrier protein] <=> trans-Hexadec-2-enoyl-[acp] + H2O (R04544, EC 4.2.1.59). Catalysed by 3-hydroxyacyl-[acyl-carrier protein] dehydratase / trans-2-decenoyl-[acyl-carrier protein] isomerase: fabA; 3-hydroxyacyl-[acyl-carrier-protein] dehydratase: fabZ.
28. trans-Hexadec-2-enoyl-[acp] <=> Hexadecanoyl-[acp]. Hexadecanoyl-[acp] + NAD+ <=> trans-Hexadec-2-enoyl-[acp] + NADH + H+ (R04969, EC 1.3.1.9). Catalysed by enoyl-[acyl-carrier protein] reductase / trans-2-enoyl-CoA reductase (NAD+): E5E96_07120, E5E96_20855.

[Fatty acid biosynthesis, initiation (module M00082, complete in this genome)]
1. Acetyl-CoA <=> Malonyl-CoA. ATP + Acetyl-CoA + HCO3- <=> ADP + Orthophosphate + Malonyl-CoA (R00742, EC 6.4.1.2). Catalysed by acetyl-CoA carboxylase, biotin carboxylase subunit: accC (E5E96_02255); acetyl-CoA carboxylase carboxyl transferase subunit alpha: accA (E5E96_13490); acetyl-CoA carboxylase carboxyl transferase subunit beta: E5E96_21655; acetyl-CoA carboxylase biotin carboxyl carrier protein: E5E96_02250.
2. Malonyl-CoA => Malonyl-[acyl-carrier protein]. Malonyl-CoA + Acyl-carrier protein <=> CoA + Malonyl-[acyl-carrier protein] (R01626, EC 2.3.1.39). Catalysed by [acyl-carrier-protein] S-malonyltransferase: fabD (E5E96_18755).
3. From the substrate of step 1: Acetyl-CoA => Acetyl-[acyl-carrier protein]. Reaction R01624. No gene is listed for this step.
4. Acetyl-[acyl-carrier protein] + Malonyl-[acyl-carrier protein] => Acetoacetyl-[acp]. Reaction R04355 (E5E96_02440, fabB, E5E96_02425, fabF), as in step 1 of module M00083.
* Alternative to steps 3-4: Acetyl-CoA + Malonyl-[acyl-carrier protein] => Acetoacetyl-[acp]. Acetyl-CoA + Malonyl-[acyl-carrier protein] <=> Acetoacetyl-[acp] + CoA + CO2 (R10707, EC 2.3.1.180). Catalysed by 3-oxoacyl-[acyl-carrier-protein] synthase III: E5E96_12540, E5E96_18760.

[Further reactions]
* Hexadecanoic acid => Palmitoyl-CoA. ATP + Hexadecanoic acid + CoA <=> AMP + Palmitoyl-CoA + Diphosphate (R01280, EC 6.2.1.3). Catalysed by long-chain-fatty-acid---CoA ligase: E5E96_10910, E5E96_17165, fadD (E5E96_18975).
* Acyl-[acyl-carrier protein] + Malonyl-[acyl-carrier protein] => 3-Oxoacyl-[acyl-carrier protein]. Acyl-[acyl-carrier protein] + Malonyl-[acyl-carrier protein] <=> 3-Oxoacyl-[acyl-carrier protein] + CO2 + Acyl-carrier protein (R02768, EC 2.3.1.179, 2.3.1.41). Catalysed by 3-oxoacyl-[acyl-carrier-protein] synthase I: E5E96_02440, fabB; 3-oxoacyl-[acyl-carrier-protein] synthase II: E5E96_02425, fabF.
* 3-Oxoacyl-[acyl-carrier protein] <=> (3R)-3-Hydroxyacyl-[acyl-carrier protein]. (3R)-3-Hydroxyacyl-[acyl-carrier protein] + NADP+ <=> 3-Oxoacyl-[acyl-carrier protein] + NADPH + H+ (R02767, EC 1.1.1.100). Catalysed by 3-oxoacyl-[acyl-carrier protein] reductase: fabG, E5E96_06645, E5E96_19640.
* (3R)-3-Hydroxyacyl-[acyl-carrier protein] <=> trans-2,3-Dehydroacyl-[acyl-carrier protein]. (3R)-3-Hydroxyacyl-[acyl-carrier protein] <=> trans-2,3-Dehydroacyl-[acyl-carrier protein] + H2O (R10208, EC 4.2.1.59). Catalysed by 3-hydroxyacyl-[acyl-carrier protein] dehydratase / trans-2-decenoyl-[acyl-carrier protein] isomerase: fabA; 3-hydroxyacyl-[acyl-carrier-protein] dehydratase: fabZ.
* trans-2,3-Dehydroacyl-[acyl-carrier protein] <=> Acyl-[acyl-carrier protein]. Acyl-[acyl-carrier protein] + NAD+ <=> trans-2,3-Dehydroacyl-[acyl-carrier protein] + NADH + H+ (R01403, EC 1.3.1.9). Catalysed by enoyl-[acyl-carrier protein] reductase / trans-2-enoyl-CoA reductase (NAD+): E5E96_07120, E5E96_20855.
* Hexadecanoyl-[acp] + Malonyl-[acyl-carrier protein] => 3-Oxostearoyl-[acp]. Hexadecanoyl-[acp] + Malonyl-[acyl-carrier protein] <=> 3-Oxostearoyl-[acp] + Acyl-carrier protein + CO2 (R07762, EC 2.3.1.179, 2.3.1.41). Catalysed by 3-oxoacyl-[acyl-carrier-protein] synthase I: E5E96_02440, fabB; 3-oxoacyl-[acyl-carrier-protein] synthase II: E5E96_02425, fabF.
* 3-Oxostearoyl-[acp] <=> (3R)-3-Hydroxyoctadecanoyl-[acyl-carrier protein]. 3-Oxostearoyl-[acp] + NADPH + H+ <=> (3R)-3-Hydroxyoctadecanoyl-[acyl-carrier protein] + NADP+ (R07763, EC 1.1.1.100). Catalysed by 3-oxoacyl-[acyl-carrier protein] reductase: fabG, E5E96_06645, E5E96_19640.
* (3R)-3-Hydroxyoctadecanoyl-[acyl-carrier protein] <=> (2E)-Octadecenoyl-[acp]. (3R)-3-Hydroxyoctadecanoyl-[acyl-carrier protein] <=> (2E)-Octadecenoyl-[acp] + H2O (R07764, EC 2.3.1.-, 4.2.1.-). Catalysed by 3-hydroxyacyl-[acyl-carrier-protein] dehydratase: fabZ.
* trans-Dec-2-enoyl-[acp] <=> cis-Dec-3-enoyl-[acp] (R07639, EC 5.3.3.14). Catalysed by 3-hydroxyacyl-[acyl-carrier protein] dehydratase / trans-2-decenoyl-[acyl-carrier protein] isomerase: fabA.
* Long-chain fatty acid => Long-chain acyl-CoA. ATP + Long-chain fatty acid + CoA <=> AMP + Diphosphate + Long-chain acyl-CoA (R00390, EC 6.2.1.3). Catalysed by long-chain-fatty-acid---CoA ligase: E5E96_10910, E5E96_17165, fadD.

[Other genes on the map]
* E5E96_02490: acyl carrier protein [K02078]
* E5E96_02495: acyl carrier protein [K02078]
* acpP (E5E96_18745): (GenBank) acyl carrier protein [K02078]

[Modules complete in this genome]
* beta-Oxidation, acyl-CoA synthesis (M00086)
* Fatty acid biosynthesis, initiation (M00082)
* Fatty acid biosynthesis, elongation (M00083)
